Nucleotide salvage pathway in Enterococcus faecalis TX1337RF
Subsystem of AGORA2 Enterococcus faecalis TX1337RF, a genome-scale metabolic model of Enterococcus faecalis TX1337RF, version 2.01. It holds 4 reactions and 4 genes.

reaction | equation | compartment | EC | gene rule | PMID
Adenine Phosphoribosyltransferase | Adenine + 5-Phospho-alpha-D-ribose 1-diphosphate -> AMP + Diphosphate | cytosol | 2.4.2.7, 2.4.2.8 | HMPREF1345_RS08300 | -
Guanine Phosphoribosyltransferase | Guanine + 5-Phospho-alpha-D-ribose 1-diphosphate -> GMP + Diphosphate | cytosol | 2.4.2.22, 2.4.2.7, 2.4.2.8 | HMPREF1345_RS03970 | -
Hypoxanthine Phosphoribosyltransferase (Hypoxanthine) | Hypoxanthine + 5-Phospho-alpha-D-ribose 1-diphosphate -> IMP + Diphosphate | cytosol | 2.4.2.8 | HMPREF1345_RS03970 | -
uracil phosphoribosyltransferase | 5-Phospho-alpha-D-ribose 1-diphosphate + uracil -> Diphosphate + UMP | cytosol | 2.4.2.9 | (HMPREF1345_RS08100 or HMPREF1345_RS12215) and HMPREF1345_RS08100 | -

Genes: HMPREF1345_RS08300, HMPREF1345_RS03970, HMPREF1345_RS08100, HMPREF1345_RS12215